De Novo Triacylglycerol Biosynthesis TG(14:0/22:5(7Z,10Z,13Z,16Z,19Z)/20:4(5Z,8Z,11Z,14Z)) (PW133885)

Organism: Mus musculus
Category: Metabolic
Propagated by homology from PW017761

Description
A triglyceride (TG, triacylglycerol, TAG, or triacylglyceride) is an ester derived from glycerol and three fatty acids. Triglycerides are the main constituents of body fat in humans and other animals, as well as vegetable fat. They are also present in the blood to enable the bidirectional transference of adipose fat and blood glucose from the liver, and are a major component of human skin oils. (Wikipedia) De novo biosynthesis of triglycerides is also known as the phosphatidic acid pathway, and it is mainly associated with the liver and adipose tissue. All membrane-localized enzymes are coloured dark green in the image. First, dihydroxyacetone phosphate (or glycerone phosphate) from glycolysis is used by the cytosolic enzyme glycerol-3-phosphate dehydrogenase [NAD(+)] to synthesize sn-glycerol 3-phosphate. Second, the mitochondrial outer membrane enzyme glycerol-3-phosphate acyltransferase esterifies an acyl-group to the sn-1 position of sn-glycerol 3-phosphate to form 1-acyl-sn-glycerol 3-phosphate (lysophosphatidic acid or LPA). The next three steps are localized to the endoplasmic reticulum membrane. The enzyme 1-acyl-sn-glycerol-3-phosphate acyltransferase converts LPA into phosphatidic acid (1,2-diacyl-sn-glycerol 3-phosphate) by esterifying an acyl-group to the sn-2 position of the glycerol backbone. Next, magnesium-dependent phosphatidate phosphatase catalyzes the conversion of phosphatidic acid into diacylglycerol. Last, the enzyme diacylglycerol O-acyltransferase synthesizes triacylglycerol from diacylglycerol and a fatty acyl-CoA.

Reactions among these elements
1. Dihydroxyacetone phosphate + NADH => Glycerol 3-phosphate + NAD; enzyme: Glycerol-3-phosphate dehydrogenase [NAD(+)], cytoplasmic (Gpd1)
2. Tetradecanoyl-CoA  + Glycerol 3-phosphate => Coenzyme A + LysoPA(14:0/0:0); enzyme: Glycerol-3-phosphate acyltransferase (Gpam), glycerol-3-phosphate acyltransferase
3. LysoPA(14:0/0:0) + Clupanodonoyl-CoA => Coenzyme A + PA(14:0/22:5(7Z,10Z,13Z,16Z,19Z)); enzyme: 1-Acyl-sn-glycerol-3-phosphate acyltransferase (Agpat2)
4. PA(14:0/22:5(7Z,10Z,13Z,16Z,19Z)) + Water => DG(14:0/22:5(7Z,10Z,13Z,16Z,19Z)/0:0) + Phosphate; enzyme: Phosphatidate phosphatase (Lpin1)
5. DG(14:0/22:5(7Z,10Z,13Z,16Z,19Z)/0:0) + Arachidonyl-CoA => TG(14:0/22:5(7Z,10Z,13Z,16Z,19Z)/20:4(5Z,8Z,11Z,14Z)) + Coenzyme A; enzyme: Diacylglycerol O-acyltransferase

Proteins
Glycerol-3-phosphate dehydrogenase [NAD(+)], cytoplasmic (Gpd1, P13707)

Metabolites
Arachidonyl-CoA; Clupanodonoyl-CoA; Coenzyme A; DG(14:0/22:5(7Z,10Z,13Z,16Z,19Z)/0:0); Dihydroxyacetone phosphate; Glycerol 3-phosphate; Hydrogen Ion; LysoPA(14:0/0:0); NAD; NADH; PA(14:0/22:5(7Z,10Z,13Z,16Z,19Z)); Phosphate; Tetradecanoyl-CoA ; TG(14:0/22:5(7Z,10Z,13Z,16Z,19Z)/20:4(5Z,8Z,11Z,14Z)); Water